One subsystem of Male whole body metabolic reconstruction, Harvetta. (Digital-Metabolic-Twin-Centre/gpuGEM), a genome-scale metabolic model of Homo sapiens: 280 reactions and 100 genes (part 39 of 58).

182. ATP Synthase (Four Protons for One ATP), EC 3.6.3.14
   ADP [mitochondrion] + Phosphate [mitochondrion] + 4 Hydrogen Ion [compartment i] → Water [mitochondrion] + 3 Hydrogen Ion [mitochondrion] + Adenosine triphosphate [mitochondrion]
   Genes: ((ATP5F1D and ATP5F1A and ATP5F1B and ATP5F1C and ATP5F1E) or (ATP5F1A and ATP5F1D and ATP5F1E and ATP5F1B and ATP5F1C) or (ATP5F1D and ATP5F1C and ATP5F1A and ATP5F1E and ATP5F1B) or (ATP5F1A and ATP5F1D and ATP5F1B and ATP5F1C and ATP5F1E) or (ATP5F1D and ATP5F1A and ATP5F1E and ATP5F1B and ATP5F1C) or (ATP5F1D and ATP5F1A and ATP5F1B and ATP5F1C and ATP5F1E) or (ATP5F1D and ATP5F1A and ATP5F1E and ATP5F1B and ATP5F1C) or (ATP5F1D and ATP5F1A and ATP5F1C and ATP5F1B and ATP5F1E) or (ATP5F1A and ATP5F1C and ATP5F1D and ATP5F1B and ATP5F1E) or (ATP5F1D and ATP5F1A and ATP5F1B and ATP5F1C and ATP5F1E) or (ATP5F1D and ATP5F1E and ATP5F1B and ATP5F1C and ATP5F1A) or (ATP5F1D and ATP5F1B and ATP5F1C and ATP5F1A and ATP5F1E) or (ATP5F1D and ATP5F1C and ATP5F1B and ATP5F1A and ATP5F1E) or (ATP5F1C and ATP5F1D and ATP5F1E and ATP5F1B and ATP5F1A) or (ATP5F1D and ATP5F1A and ATP5F1C and ATP5F1E and ATP5F1B) or (ATP5F1D and ATP5F1A and ATP5F1E and ATP5F1B and ATP5F1C) or (ATP5F1D and ATP5F1C and ATP5F1A and ATP5F1B and ATP5F1E) or (ATP5F1D and ATP5F1B and ATP5F1C and ATP5F1A and ATP5F1E) or (ATP5F1C and ATP5F1D and ATP5F1B and ATP5F1A and ATP5F1E) or (ATP5F1D and ATP5F1E and ATP5F1B and ATP5F1C and ATP5F1A) or (ATP5F1C and ATP5F1D and ATP5F1A and ATP5F1B and ATP5F1E) or (ATP5F1D and ATP5F1C and ATP5F1E and ATP5F1B and ATP5F1A) or (ATP5F1A and ATP5F1C and ATP5F1D and ATP5F1E and ATP5F1B) or (ATP5F1C and ATP5F1D and ATP5F1A and ATP5F1E and ATP5F1B)) and ((ATP5MG and NSF and ATP5PD and ATP5MF and ATP5PF and ATP5MC1 and ATP5ME and ATP5PB) or (ATP5MC3 and NSF and ATP5PB and ATP5PD and ATP5ME and ATP5MG and ATP5MF and ATP5PF) or (NSF and ATP5PB and ATP5PD and ATP5ME and ATP5MG and ATP5MC2 and ATP5MF and ATP5PF) or (ATP5MG and NSF and ATP5PD and ATP5PF and ATP5MF and ATP5MC3 and ATP5ME and ATP5PB) or (NSF and ATP5PB and ATP5PD and ATP5MC1 and ATP5ME and ATP5MG and ATP5MF and ATP5PF) or (ATP5MC3 and NSF and ATP5MF and ATP5PB and ATP5PD and ATP5ME and ATP5MG and ATP5PF) or (ATP5MG and NSF and ATP5PD and ATP5MF and ATP5PF and ATP5PB and ATP5MC3 and ATP5ME) or (ATP5MC3 and ATP5MG and NSF and ATP5PD and ATP5PB and ATP5MF and ATP5PF and ATP5ME) or (ATP5MG and NSF and ATP5PD and ATP5PB and ATP5PF and ATP5MF and ATP5MC3 and ATP5ME) or (NSF and ATP5MF and ATP5PD and ATP5PF and ATP5MC1 and ATP5ME and ATP5PB and ATP5MG) or (ATP5MG and ATP5MC2 and NSF and ATP5PD and ATP5PF and ATP5MF and ATP5ME and ATP5PB) or (ATP5MG and NSF and ATP5PD and ATP5MF and ATP5PB and ATP5PF and ATP5MC3 and ATP5ME) or (ATP5MG and NSF and ATP5MC1 and ATP5MF and ATP5PB and ATP5PD and ATP5PF and ATP5ME) or (ATP5MG and NSF and ATP5PD and ATP5MF and ATP5MC3 and ATP5PF and ATP5ME and ATP5PB) or (NSF and ATP5PD and ATP5ME and ATP5PB and ATP5MG and ATP5MF and ATP5PF and ATP5MC3) or (NSF and ATP5MF and ATP5PB and ATP5PD and ATP5MC1 and ATP5ME and ATP5MG and ATP5PF) or (ATP5MG and NSF and ATP5MC1 and ATP5PD and ATP5MF and ATP5PF and ATP5ME and ATP5PB) or (NSF and ATP5PD and ATP5ME and ATP5PB and ATP5MG and ATP5PF and ATP5MC3 and ATP5MF) or (NSF and ATP5MF and ATP5PD and ATP5ME and ATP5PB and ATP5MG and ATP5MC3 and ATP5PF) or (ATP5MG and ATP5MC2 and NSF and ATP5PD and ATP5MF and ATP5PB and ATP5PF and ATP5ME) or (NSF and ATP5PD and ATP5PF and ATP5ME and ATP5PB and ATP5MG and ATP5MC3 and ATP5MF) or (NSF and ATP5PF and ATP5PB and ATP5PD and ATP5ME and ATP5MG and ATP5MC2 and ATP5MF) or (ATP5MG and ATP5MC2 and NSF and ATP5PD and ATP5MF and ATP5PF and ATP5ME and ATP5PB) or (ATP5MC3 and NSF and ATP5PB and ATP5PD and ATP5ME and ATP5MG and ATP5MF and ATP5PF) or (ATP5MG and NSF and ATP5PD and ATP5PB and ATP5PF and ATP5MF and ATP5MC3 and ATP5ME) or (NSF and ATP5MF and ATP5PB and ATP5PD and ATP5ME and ATP5MG and ATP5MC2 and ATP5PF) or (NSF and ATP5PD and ATP5MC1 and ATP5ME and ATP5PB and ATP5MG and ATP5MF and ATP5PF) or (ATP5MC3 and ATP5MG and NSF and ATP5PD and ATP5MF and ATP5PB and ATP5PF and ATP5ME) or (ATP5MG and NSF and ATP5MC1 and ATP5MF and ATP5PD and ATP5PF and ATP5ME and ATP5PB) or (NSF and ATP5PB and ATP5PF and ATP5PD and ATP5MC1 and ATP5ME and ATP5MG and ATP5MF) or (NSF and ATP5MF and ATP5PB and ATP5PD and ATP5ME and ATP5MC3 and ATP5MG and ATP5PF) or (ATP5MG and ATP5MC2 and NSF and ATP5PD and ATP5MF and ATP5PB and ATP5PF and ATP5ME) or (ATP5MG and NSF and ATP5MC1 and ATP5PB and ATP5PD and ATP5MF and ATP5PF and ATP5ME) or (ATP5MG and NSF and ATP5PD and ATP5MC2 and ATP5PB and ATP5PF and ATP5MF and ATP5ME) or (ATP5MG and NSF and ATP5MC1 and ATP5PD and ATP5MF and ATP5PF and ATP5ME and ATP5PB) or (NSF and ATP5PD and ATP5ME and ATP5MC3 and ATP5PB and ATP5MG and ATP5MF and ATP5PF) or (ATP5MC2 and NSF and ATP5MF and ATP5PB and ATP5PD and ATP5ME and ATP5MG and ATP5PF) or (NSF and ATP5MF and ATP5PB and ATP5PD and ATP5ME and ATP5MG and ATP5MC3 and ATP5PF) or (ATP5MC3 and ATP5MG and NSF and ATP5PD and ATP5MF and ATP5PF and ATP5PB and ATP5ME) or (NSF and ATP5PB and ATP5PD and ATP5PF and ATP5ME and ATP5MG and ATP5MC3 and ATP5MF) or (ATP5MG and NSF and ATP5PD and ATP5PF and ATP5PB and ATP5MF and ATP5MC3 and ATP5ME) or (NSF and ATP5PB and ATP5PF and ATP5PD and ATP5ME and ATP5MC3 and ATP5MG and ATP5MF) or (NSF and ATP5PB and ATP5PD and ATP5ME and ATP5MC3 and ATP5MG and ATP5MF and ATP5PF) or (NSF and ATP5PF and ATP5PD and ATP5MC1 and ATP5ME and ATP5PB and ATP5MG and ATP5MF) or (ATP5MG and NSF and ATP5MC1 and ATP5PD and ATP5PB and ATP5PF and ATP5MF and ATP5ME) or (ATP5MG and NSF and ATP5PD and ATP5PB and ATP5PF and ATP5MF and ATP5MC1 and ATP5ME) or (ATP5MC3 and NSF and ATP5PB and ATP5PD and ATP5ME and ATP5MG and ATP5MF and ATP5PF) or (ATP5MG and NSF and ATP5PD and ATP5MF and ATP5PF and ATP5MC1 and ATP5ME and ATP5PB) or (ATP5MG and NSF and ATP5MC1 and ATP5PD and ATP5MF and ATP5PF and ATP5PB and ATP5ME) or (ATP5MG and NSF and ATP5PD and ATP5MF and ATP5PF and ATP5ME and ATP5MC3 and ATP5PB) or (ATP5MG and ATP5MC2 and NSF and ATP5PD and ATP5PB and ATP5PF and ATP5MF and ATP5ME) or (ATP5MG and ATP5MC2 and NSF and ATP5PD and ATP5PF and ATP5MF and ATP5PB and ATP5ME) or (ATP5MG and NSF and ATP5MC1 and ATP5PF and ATP5PB and ATP5PD and ATP5MF and ATP5ME) or (ATP5MG and NSF and ATP5MC1 and ATP5PD and ATP5PB and ATP5PF and ATP5MF and ATP5ME) or (ATP5MG and NSF and ATP5PD and ATP5MF and ATP5MC2 and ATP5PB and ATP5PF and ATP5ME) or (NSF and ATP5PB and ATP5PD and ATP5ME and ATP5MG and ATP5MF and ATP5PF and ATP5MC3) or (ATP5MG and NSF and ATP5MC1 and ATP5MF and ATP5PB and ATP5PD and ATP5PF and ATP5ME) or (ATP5MG and NSF and ATP5PD and ATP5PB and ATP5PF and ATP5MF and ATP5ME and ATP5MC3) or (ATP5MG and NSF and ATP5PD and ATP5MF and ATP5PF and ATP5PB and ATP5MC1 and ATP5ME) or (NSF and ATP5PB and ATP5PD and ATP5PF and ATP5ME and ATP5MG and ATP5MC2 and ATP5MF) or (ATP5MC3 and NSF and ATP5PB and ATP5PD and ATP5ME and ATP5MG and ATP5PF and ATP5MF) or (NSF and ATP5PD and ATP5ME and ATP5PB and ATP5MG and ATP5MC2 and ATP5MF and ATP5PF) or (ATP5MG and ATP5MC2 and NSF and ATP5PD and ATP5MF and ATP5PB and ATP5PF and ATP5ME) or (ATP5MC2 and NSF and ATP5MF and ATP5PD and ATP5ME and ATP5PB and ATP5MG and ATP5PF) or (ATP5MG and NSF and ATP5PD and ATP5MF and ATP5MC2 and ATP5PB and ATP5PF and ATP5ME) or (ATP5MG and NSF and ATP5PD and ATP5PB and ATP5MF and ATP5PF and ATP5MC1 and ATP5ME) or (ATP5MC3 and ATP5MG and NSF and ATP5PD and ATP5PB and ATP5MF and ATP5PF and ATP5ME) or (NSF and ATP5PF and ATP5PB and ATP5PD and ATP5ME and ATP5MG and ATP5MF and ATP5MC3) or (ATP5MC3 and NSF and ATP5PD and ATP5ME and ATP5PB and ATP5MG and ATP5MF and ATP5PF) or (ATP5MC2 and NSF and ATP5PB and ATP5PD and ATP5ME and ATP5MG and ATP5PF and ATP5MF) or (ATP5MG and NSF and ATP5PD and ATP5MF and ATP5PB and ATP5PF and ATP5MC1 and ATP5ME) or (NSF and ATP5PD and ATP5MC1 and ATP5ME and ATP5PB and ATP5MG and ATP5PF and ATP5MF) or (ATP5MC3 and NSF and ATP5MF and ATP5PB and ATP5PD and ATP5ME and ATP5MG and ATP5PF) or (ATP5MC2 and NSF and ATP5PB and ATP5PD and ATP5ME and ATP5MG and ATP5MF and ATP5PF) or (NSF and ATP5PB and ATP5PD and ATP5ME and ATP5MG and ATP5MF and ATP5PF and ATP5MC3) or (ATP5MG and NSF and ATP5PD and ATP5MF and ATP5PB and ATP5PF and ATP5ME and ATP5MC3) or (ATP5MC3 and NSF and ATP5PF and ATP5PD and ATP5ME and ATP5PB and ATP5MG and ATP5MF) or (ATP5MG and NSF and ATP5PD and ATP5PB and ATP5MF and ATP5PF and ATP5MC1 and ATP5ME) or (ATP5MG and NSF and ATP5PD and ATP5PF and ATP5MF and ATP5MC2 and ATP5PB and ATP5ME) or (ATP5MG and NSF and ATP5MC1 and ATP5PD and ATP5MF and ATP5PF and ATP5ME and ATP5PB) or (NSF and ATP5PB and ATP5PD and ATP5ME and ATP5MG and ATP5MC2 and ATP5MF and ATP5PF) or (NSF and ATP5MF and ATP5PF and ATP5PB and ATP5PD and ATP5MC1 and ATP5ME and ATP5MG) or (NSF and ATP5PF and ATP5PD and ATP5ME and ATP5PB and ATP5MG and ATP5MF and ATP5MC3) or (ATP5MC3 and NSF and ATP5MF and ATP5PB and ATP5PD and ATP5ME and ATP5MG and ATP5PF) or (ATP5MG and ATP5MC2 and NSF and ATP5PD and ATP5PF and ATP5MF and ATP5ME and ATP5PB) or (NSF and ATP5MF and ATP5PD and ATP5ME and ATP5PB and ATP5MG and ATP5PF and ATP5MC3) or (ATP5MG and NSF and ATP5PD and ATP5MF and ATP5PB and ATP5PF and ATP5MC3 and ATP5ME) or (ATP5MG and NSF and ATP5PD and ATP5MF and ATP5PB and ATP5PF and ATP5MC1 and ATP5ME) or (ATP5MG and ATP5MC2 and NSF and ATP5PD and ATP5PB and ATP5MF and ATP5PF and ATP5ME) or (ATP5MC3 and ATP5MG and NSF and ATP5PD and ATP5MF and ATP5PB and ATP5PF and ATP5ME) or (ATP5MG and NSF and ATP5PD and ATP5PF and ATP5MF and ATP5ME and ATP5MC3 and ATP5PB) or (ATP5MC2 and NSF and ATP5PD and ATP5PF and ATP5ME and ATP5PB and ATP5MG and ATP5MF) or (ATP5MC2 and NSF and ATP5MF and ATP5PB and ATP5PF and ATP5PD and ATP5ME and ATP5MG) or (ATP5MC3 and NSF and ATP5PD and ATP5ME and ATP5PB and ATP5MG and ATP5PF and ATP5MF) or (NSF and ATP5PF and ATP5PB and ATP5PD and ATP5ME and ATP5MC3 and ATP5MG and ATP5MF) or (NSF and ATP5PF and ATP5PD and ATP5ME and ATP5MC3 and ATP5PB and ATP5MG and ATP5MF) or (ATP5MG and NSF and ATP5PD and ATP5MF and ATP5MC3 and ATP5PF and ATP5ME and ATP5PB) or (ATP5MG and NSF and ATP5MC1 and ATP5PF and ATP5PD and ATP5MF and ATP5ME and ATP5PB) or (ATP5MG and NSF and ATP5PD and ATP5PB and ATP5MF and ATP5MC1 and ATP5PF and ATP5ME) or (ATP5MG and NSF and ATP5PD and ATP5PF and ATP5MF and ATP5ME and ATP5MC3 and ATP5PB) or (ATP5MC3 and ATP5MG and NSF and ATP5PD and ATP5MF and ATP5PB and ATP5PF and ATP5ME) or (ATP5MG and NSF and ATP5MC1 and ATP5PB and ATP5PD and ATP5MF and ATP5PF and ATP5ME) or (ATP5MG and NSF and ATP5PD and ATP5MF and ATP5PB and ATP5MC1 and ATP5PF and ATP5ME) or (NSF and ATP5MF and ATP5PD and ATP5ME and ATP5PB and ATP5MG and ATP5PF and ATP5MC3) or (NSF and ATP5PB and ATP5PD and ATP5ME and ATP5MG and ATP5MC3 and ATP5MF and ATP5PF) or (ATP5MG and ATP5MC2 and NSF and ATP5PD and ATP5MF and ATP5PF and ATP5ME and ATP5PB) or (ATP5MG and NSF and ATP5PD and ATP5PB and ATP5PF and ATP5MF and ATP5ME and ATP5MC3) or (ATP5MC3 and NSF and ATP5MF and ATP5PF and ATP5PD and ATP5ME and ATP5PB and ATP5MG) or (NSF and ATP5PB and ATP5PF and ATP5PD and ATP5ME and ATP5MG and ATP5MC3 and ATP5MF) or (ATP5MG and NSF and ATP5PD and ATP5MF and ATP5PF and ATP5MC3 and ATP5ME and ATP5PB) or (ATP5MC3 and ATP5MG and NSF and ATP5PD and ATP5PB and ATP5MF and ATP5PF and ATP5ME) or (ATP5MG and NSF and ATP5MC1 and ATP5PD and ATP5PF and ATP5MF and ATP5ME and ATP5PB) or (NSF and ATP5MF and ATP5PB and ATP5PD and ATP5ME and ATP5MG and ATP5MC3 and ATP5PF) or (ATP5MG and NSF and ATP5PD and ATP5PB and ATP5MF and ATP5MC3 and ATP5PF and ATP5ME) or (ATP5MG and NSF and ATP5PD and ATP5MF and ATP5PF and ATP5MC3 and ATP5ME and ATP5PB) or (ATP5MG and NSF and ATP5MC1 and ATP5PF and ATP5MF and ATP5PD and ATP5ME and ATP5PB) or (ATP5MC2 and NSF and ATP5PB and ATP5PD and ATP5ME and ATP5MG and ATP5MF and ATP5PF) or (ATP5MG and ATP5MC2 and NSF and ATP5PD and ATP5MF and ATP5PB and ATP5PF and ATP5ME) or (NSF and ATP5PB and ATP5PD and ATP5ME and ATP5MG and ATP5MC2 and ATP5MF and ATP5PF) or (NSF and ATP5PB and ATP5PD and ATP5ME and ATP5MC3 and ATP5MG and ATP5PF and ATP5MF) or (ATP5MG and NSF and ATP5PD and ATP5MF and ATP5PF and ATP5MC1 and ATP5ME and ATP5PB) or (ATP5MG and NSF and ATP5PD and ATP5MF and ATP5PF and ATP5ME and ATP5MC3 and ATP5PB) or (ATP5MG and NSF and ATP5PD and ATP5MF and ATP5MC2 and ATP5PB and ATP5PF and ATP5ME) or (NSF and ATP5PB and ATP5PD and ATP5ME and ATP5MC3 and ATP5MG and ATP5MF and ATP5PF) or (ATP5MG and NSF and ATP5PD and ATP5PB and ATP5PF and ATP5MF and ATP5ME and ATP5MC3) or (ATP5MG and NSF and ATP5MC1 and ATP5PD and ATP5MF and ATP5PB and ATP5PF and ATP5ME) or (ATP5MG and NSF and ATP5PD and ATP5MF and ATP5PF and ATP5ME and ATP5MC3 and ATP5PB) or (ATP5MG and NSF and ATP5PD and ATP5MF and ATP5PB and ATP5MC2 and ATP5PF and ATP5ME) or (NSF and ATP5PD and ATP5MC1 and ATP5ME and ATP5PB and ATP5MG and ATP5MF and ATP5PF) or (ATP5MG and ATP5MC2 and NSF and ATP5PD and ATP5PB and ATP5MF and ATP5PF and ATP5ME) or (ATP5MC3 and NSF and ATP5PB and ATP5PD and ATP5PF and ATP5ME and ATP5MG and ATP5MF) or (NSF and ATP5MF and ATP5PB and ATP5PD and ATP5ME and ATP5MC3 and ATP5MG and ATP5PF) or (NSF and ATP5PD and ATP5MC1 and ATP5ME and ATP5PB and ATP5MG and ATP5MF and ATP5PF) or (NSF and ATP5MF and ATP5PB and ATP5PD and ATP5MC1 and ATP5ME and ATP5MG and ATP5PF) or (ATP5MG and NSF and ATP5MC1 and ATP5PD and ATP5MF and ATP5PB and ATP5PF and ATP5ME) or (ATP5MG and NSF and ATP5MC1 and ATP5PD and ATP5PB and ATP5PF and ATP5MF and ATP5ME) or (ATP5MC3 and NSF and ATP5MF and ATP5PF and ATP5PB and ATP5PD and ATP5ME and ATP5MG) or (ATP5MG and NSF and ATP5PD and ATP5MF and ATP5PF and ATP5ME and ATP5MC3 and ATP5PB) or (ATP5MG and NSF and ATP5MC1 and ATP5PD and ATP5PB and ATP5MF and ATP5PF and ATP5ME) or (ATP5MG and NSF and ATP5PD and ATP5PB and ATP5MF and ATP5PF and ATP5MC1 and ATP5ME) or (ATP5MC3 and ATP5MG and NSF and ATP5PD and ATP5MF and ATP5PB and ATP5PF and ATP5ME) or (ATP5MG and NSF and ATP5PD and ATP5PB and ATP5MF and ATP5PF and ATP5ME and ATP5MC3) or (NSF and ATP5PB and ATP5PF and ATP5PD and ATP5ME and ATP5MG and ATP5MC2 and ATP5MF) or (ATP5MC3 and NSF and ATP5PB and ATP5PD and ATP5PF and ATP5ME and ATP5MG and ATP5MF) or (ATP5MC2 and NSF and ATP5MF and ATP5PF and ATP5PB and ATP5PD and ATP5ME and ATP5MG) or (ATP5MG and ATP5MC2 and NSF and ATP5PD and ATP5PF and ATP5MF and ATP5ME and ATP5PB) or (NSF and ATP5MF and ATP5PB and ATP5PD and ATP5ME and ATP5MC3 and ATP5MG and ATP5PF) or (ATP5MG and NSF and ATP5PD and ATP5PB and ATP5MF and ATP5PF and ATP5MC1 and ATP5ME) or (ATP5MC2 and NSF and ATP5PB and ATP5PD and ATP5ME and ATP5MG and ATP5PF and ATP5MF) or (ATP5MG and NSF and ATP5PD and ATP5MF and ATP5PB and ATP5PF and ATP5MC1 and ATP5ME) or (ATP5MG and NSF and ATP5MC1 and ATP5PD and ATP5MF and ATP5PB and ATP5PF and ATP5ME) or (ATP5MG and NSF and ATP5PD and ATP5MF and ATP5MC2 and ATP5PF and ATP5ME and ATP5PB) or (ATP5MC3 and NSF and ATP5PB and ATP5PD and ATP5ME and ATP5MG and ATP5PF and ATP5MF) or (ATP5MG and NSF and ATP5PD and ATP5MF and ATP5MC2 and ATP5PF and ATP5ME and ATP5PB) or (NSF and ATP5PB and ATP5PD and ATP5MC1 and ATP5ME and ATP5MG and ATP5MF and ATP5PF) or (ATP5MG and NSF and ATP5PD and ATP5MF and ATP5PB and ATP5PF and ATP5ME and ATP5MC3) or (ATP5MG and NSF and ATP5PD and ATP5MF and ATP5MC2 and ATP5PB and ATP5PF and ATP5ME) or (NSF and ATP5PD and ATP5PF and ATP5ME and ATP5PB and ATP5MG and ATP5MC2 and ATP5MF) or (ATP5MG and ATP5MC2 and NSF and ATP5PD and ATP5PB and ATP5PF and ATP5MF and ATP5ME) or (ATP5MG and NSF and ATP5PD and ATP5PB and ATP5PF and ATP5MF and ATP5ME and ATP5MC3) or (ATP5MG and NSF and ATP5PD and ATP5MF and ATP5MC3 and ATP5PF and ATP5ME and ATP5PB) or (ATP5MG and ATP5MC2 and NSF and ATP5PD and ATP5PF and ATP5PB and ATP5MF and ATP5ME) or (NSF and ATP5PB and ATP5PD and ATP5ME and ATP5MG and ATP5PF and ATP5MC3 and ATP5MF) or (ATP5MG and NSF and ATP5PD and ATP5PF and ATP5MF and ATP5PB and ATP5ME and ATP5MC3) or (NSF and ATP5PD and ATP5ME and ATP5PB and ATP5MG and ATP5MC3 and ATP5MF and ATP5PF) or (NSF and ATP5PD and ATP5MC1 and ATP5ME and ATP5PB and ATP5MG and ATP5PF and ATP5MF) or (ATP5MG and NSF and ATP5PD and ATP5PB and ATP5PF and ATP5MF and ATP5ME and ATP5MC3) or (ATP5MG and NSF and ATP5PD and ATP5PB and ATP5MC2 and ATP5PF and ATP5MF and ATP5ME) or (ATP5MC3 and NSF and ATP5PD and ATP5ME and ATP5PB and ATP5MG and ATP5MF and ATP5PF) or (ATP5MG and NSF and ATP5MC1 and ATP5PB and ATP5PD and ATP5PF and ATP5MF and ATP5ME) or (ATP5MC2 and NSF and ATP5PF and ATP5PB and ATP5PD and ATP5ME and ATP5MG and ATP5MF) or (ATP5MG and NSF and ATP5PD and ATP5PF and ATP5MF and ATP5MC3 and ATP5ME and ATP5PB) or (NSF and ATP5PB and ATP5PD and ATP5MC1 and ATP5ME and ATP5MG and ATP5PF and ATP5MF) or (ATP5MC3 and NSF and ATP5MF and ATP5PB and ATP5PF and ATP5PD and ATP5ME and ATP5MG) or (ATP5MG and NSF and ATP5PD and ATP5PB and ATP5PF and ATP5MF and ATP5MC3 and ATP5ME) or (ATP5MG and NSF and ATP5MC1 and ATP5PD and ATP5MF and ATP5PF and ATP5ME and ATP5PB) or (NSF and ATP5MF and ATP5PB and ATP5PD and ATP5ME and ATP5MG and ATP5MC2 and ATP5PF) or (ATP5MG and NSF and ATP5PD and ATP5PB and ATP5MF and ATP5MC2 and ATP5PF and ATP5ME) or (ATP5MG and NSF and ATP5PD and ATP5MF and ATP5PB and ATP5PF and ATP5MC1 and ATP5ME) or (ATP5MG and ATP5MC2 and NSF and ATP5PD and ATP5MF and ATP5PF and ATP5ME and ATP5PB) or (ATP5MG and NSF and ATP5MC1 and ATP5MF and ATP5PD and ATP5PF and ATP5ME and ATP5PB) or (NSF and ATP5PF and ATP5PD and ATP5ME and ATP5PB and ATP5MG and ATP5MC2 and ATP5MF)or (ATP5MG and NSF and ATP5PD and ATP5MF and ATP5MC2 and ATP5PB and ATP5PF and ATP5ME) or (ATP5MC3 and ATP5MG and NSF and ATP5PD and ATP5PB and ATP5PF and ATP5MF and ATP5ME) or (ATP5MG and NSF and ATP5MC1 and ATP5PB and ATP5PF and ATP5PD and ATP5MF and ATP5ME) or (ATP5MG and NSF and ATP5PD and ATP5MF and ATP5MC1 and ATP5PF and ATP5ME and ATP5PB) or (ATP5MC3 and ATP5MG and NSF and ATP5PD and ATP5MF and ATP5PF and ATP5ME and ATP5PB) or (NSF and ATP5PB and ATP5PD and ATP5ME and ATP5MG and ATP5MC2 and ATP5MF and ATP5PF) or (ATP5MC3 and ATP5MG and NSF and ATP5PD and ATP5PF and ATP5MF and ATP5ME and ATP5PB) or (ATP5MG and NSF and ATP5PD and ATP5MF and ATP5MC3 and ATP5PF and ATP5ME and ATP5PB) or (ATP5MG and NSF and ATP5PD and ATP5PB and ATP5MF and ATP5MC3 and ATP5PF and ATP5ME) or (ATP5MG and NSF and ATP5PD and ATP5PF and ATP5MF and ATP5ME and ATP5MC3 and ATP5PB) or (ATP5MG and NSF and ATP5PD and ATP5MF and ATP5PB and ATP5PF and ATP5ME and ATP5MC3) or (NSF and ATP5PB and ATP5PD and ATP5ME and ATP5MG and ATP5MF and ATP5PF and ATP5MC3) or (NSF and ATP5MF and ATP5PB and ATP5PD and ATP5PF and ATP5ME and ATP5MG and ATP5MC2) or (ATP5MG and NSF and ATP5MC1 and ATP5PD and ATP5MF and ATP5PF and ATP5ME and ATP5PB) or (NSF and ATP5PB and ATP5PD and ATP5PF and ATP5MC1 and ATP5ME and ATP5MG and ATP5MF) or (ATP5MG and NSF and ATP5MC1 and ATP5PD and ATP5PB and ATP5MF and ATP5PF and ATP5ME) or (ATP5MG and NSF and ATP5PD and ATP5MF and ATP5PF and ATP5MC2 and ATP5ME and ATP5PB) or (ATP5MG and NSF and ATP5MC1 and ATP5PD and ATP5PB and ATP5MF and ATP5PF and ATP5ME) or (NSF and ATP5PB and ATP5PD and ATP5PF and ATP5ME and ATP5MC3 and ATP5MG and ATP5MF) or (NSF and ATP5PD and ATP5ME and ATP5MC3 and ATP5PB and ATP5MG and ATP5MF and ATP5PF) or (ATP5MG and NSF and ATP5MC1 and ATP5PD and ATP5MF and ATP5PF and ATP5ME and ATP5PB) or (NSF and ATP5PB and ATP5PF and ATP5PD and ATP5ME and ATP5MG and ATP5MF and ATP5MC3) or (ATP5MG and NSF and ATP5PD and ATP5MC2 and ATP5PB and ATP5MF and ATP5PF and ATP5ME) or (NSF and ATP5PD and ATP5ME and ATP5MC3 and ATP5PB and ATP5MG and ATP5PF and ATP5MF) or (ATP5MG and NSF and ATP5PD and ATP5MF and ATP5PB and ATP5MC3 and ATP5PF and ATP5ME) or (ATP5MC3 and ATP5MG and NSF and ATP5PD and ATP5MF and ATP5PB and ATP5PF and ATP5ME) or (ATP5MG and NSF and ATP5PD and ATP5PB and ATP5MF and ATP5MC3 and ATP5PF and ATP5ME) or (ATP5MC2 and NSF and ATP5MF and ATP5PD and ATP5PF and ATP5ME and ATP5PB and ATP5MG) or (ATP5MG and NSF and ATP5PD and ATP5MF and ATP5PB and ATP5MC3 and ATP5PF and ATP5ME) or (NSF and ATP5PB and ATP5PD and ATP5ME and ATP5MC3 and ATP5MG and ATP5MF and ATP5PF) or (ATP5MC3 and ATP5MG and NSF and ATP5PD and ATP5MF and ATP5PB and ATP5PF and ATP5ME) or (ATP5MG and NSF and ATP5PD and ATP5MF and ATP5PF and ATP5MC1 and ATP5ME and ATP5PB) or (ATP5MG and NSF and ATP5PD and ATP5MF and ATP5PB and ATP5PF and ATP5MC1 and ATP5ME)or (NSF and ATP5PB and ATP5PD and ATP5MC1 and ATP5ME and ATP5MG and ATP5PF and ATP5MF) or (ATP5MG and NSF and ATP5PD and ATP5MF and ATP5PB and ATP5PF and ATP5MC1 and ATP5ME) or (ATP5MG and ATP5MC2 and NSF and ATP5PD and ATP5MF and ATP5PF and ATP5ME and ATP5PB) or (ATP5MG and NSF and ATP5PD and ATP5MF and ATP5MC3 and ATP5PF and ATP5ME and ATP5PB) or (ATP5MG and NSF and ATP5PD and ATP5MF and ATP5PB and ATP5MC2 and ATP5PF and ATP5ME) or (ATP5MG and NSF and ATP5PD and ATP5MF and ATP5MC2 and ATP5PF and ATP5ME and ATP5PB) or (ATP5MG and NSF and ATP5PD and ATP5PB and ATP5PF and ATP5MF and ATP5MC3 and ATP5ME) or (ATP5MG and ATP5MC2 and NSF and ATP5PD and ATP5PB and ATP5PF and ATP5MF and ATP5ME) or (ATP5MC3 and ATP5MG and NSF and ATP5PD and ATP5MF and ATP5PB and ATP5PF and ATP5ME) or (ATP5MC3 and NSF and ATP5PF and ATP5PB and ATP5PD and ATP5ME and ATP5MG and ATP5MF) or (NSF and ATP5PD and ATP5ME and ATP5MC3 and ATP5PB and ATP5MG and ATP5MF and ATP5PF) or (ATP5MC2 and NSF and ATP5PB and ATP5PF and ATP5PD and ATP5ME and ATP5MG and ATP5MF)or (ATP5MG and NSF and ATP5MC1 and ATP5MF and ATP5PD and ATP5PF and ATP5ME and ATP5PB) or (ATP5MC3 and NSF and ATP5MF and ATP5PB and ATP5PD and ATP5ME and ATP5MG and ATP5PF) or (NSF and ATP5MF and ATP5PB and ATP5PD and ATP5ME and ATP5MG and ATP5MC2 and ATP5PF) or (ATP5MG and NSF and ATP5MC1 and ATP5MF and ATP5PB and ATP5PD and ATP5PF and ATP5ME) or (ATP5MG and NSF and ATP5MC1 and ATP5MF and ATP5PB and ATP5PD and ATP5PF and ATP5ME) or (ATP5MG and NSF and ATP5MC1 and ATP5PD and ATP5MF and ATP5PB and ATP5PF and ATP5ME) or (ATP5MC3 and NSF and ATP5MF and ATP5PD and ATP5ME and ATP5PB and ATP5MG and ATP5PF) or (ATP5MC2 and NSF and ATP5PB and ATP5PF and ATP5PD and ATP5ME and ATP5MG and ATP5MF) or (ATP5MC3 and NSF and ATP5PB and ATP5PD and ATP5ME and ATP5MG and ATP5MF and ATP5PF) or (NSF and ATP5PD and ATP5MC1 and ATP5ME and ATP5PB and ATP5MG and ATP5MF and ATP5PF) or (ATP5MG and NSF and ATP5MC1 and ATP5PB and ATP5PD and ATP5MF and ATP5PF and ATP5ME) or (NSF and ATP5PB and ATP5PD and ATP5ME and ATP5MG and ATP5MC2 and ATP5PF and ATP5MF) or (NSF and ATP5PD and ATP5ME and ATP5MC3 and ATP5PB and ATP5MG and ATP5PF and ATP5MF) or (ATP5MC2 and NSF and ATP5PB and ATP5PD and ATP5ME and ATP5MG and ATP5MF and ATP5PF) or (NSF and ATP5MF and ATP5PF and ATP5PB and ATP5PD and ATP5ME and ATP5MG and ATP5MC2) or (NSF and ATP5PB and ATP5PD and ATP5MC1 and ATP5ME and ATP5MG and ATP5MF and ATP5PF) or (NSF and ATP5PB and ATP5PD and ATP5ME and ATP5MG and ATP5MF and ATP5PF and ATP5MC3) or (NSF and ATP5PF and ATP5PD and ATP5MC1 and ATP5ME and ATP5PB and ATP5MG and ATP5MF) or (ATP5MG and NSF and ATP5MC1 and ATP5PD and ATP5PF and ATP5MF and ATP5ME and ATP5PB) or (ATP5MG and NSF and ATP5PD and ATP5MF and ATP5PB and ATP5MC3 and ATP5PF and ATP5ME) or (ATP5MG and NSF and ATP5MC1 and ATP5PD and ATP5PF and ATP5PB and ATP5MF and ATP5ME) or (ATP5MG and NSF and ATP5PD and ATP5MF and ATP5PB and ATP5MC2 and ATP5PF and ATP5ME) or (ATP5MC2 and NSF and ATP5PB and ATP5PD and ATP5PF and ATP5ME and ATP5MG and ATP5MF) or (ATP5MG and NSF and ATP5MC1 and ATP5MF and ATP5PD and ATP5PF and ATP5ME and ATP5PB) or (ATP5MC3 and ATP5MG and NSF and ATP5PD and ATP5PB and ATP5PF and ATP5MF and ATP5ME) or (ATP5MG and NSF and ATP5PD and ATP5PB and ATP5PF and ATP5MF and ATP5MC1 and ATP5ME) or (ATP5MC3 and ATP5MG and NSF and ATP5PD and ATP5PB and ATP5MF and ATP5PF and ATP5ME) or (ATP5MC2 and NSF and ATP5PD and ATP5ME and ATP5PB and ATP5MG and ATP5MF and ATP5PF) or (ATP5MG and NSF and ATP5PD and ATP5PF and ATP5MF and ATP5MC1 and ATP5ME and ATP5PB) or (NSF and ATP5PD and ATP5ME and ATP5PB and ATP5MG and ATP5MF and ATP5PF and ATP5MC3) or (ATP5MG and NSF and ATP5PD and ATP5MF and ATP5PF and ATP5ME and ATP5MC3 and ATP5PB) or (ATP5MG and ATP5MC2 and NSF and ATP5PD and ATP5MF and ATP5PB and ATP5PF and ATP5ME) or (ATP5MC3 and ATP5MG and NSF and ATP5PD and ATP5MF and ATP5PF and ATP5ME and ATP5PB) or (NSF and ATP5PB and ATP5PD and ATP5PF and ATP5MC1 and ATP5ME and ATP5MG and ATP5MF) or (ATP5MG and NSF and ATP5PD and ATP5PB and ATP5MF and ATP5PF and ATP5MC3 and ATP5ME) or (ATP5MG and NSF and ATP5MC1 and ATP5PD and ATP5PB and ATP5MF and ATP5PF and ATP5ME) or (ATP5MG and ATP5MC2 and NSF and ATP5PD and ATP5MF and ATP5PB and ATP5PF and ATP5ME) or (ATP5MG and NSF and ATP5PD and ATP5MF and ATP5PB and ATP5MC2 and ATP5PF and ATP5ME) or (NSF and ATP5MF and ATP5PB and ATP5PF and ATP5PD and ATP5MC1 and ATP5ME and ATP5MG) or (ATP5MG and NSF and ATP5MC1 and ATP5PB and ATP5PD and ATP5PF and ATP5MF and ATP5ME) or (ATP5MG and NSF and ATP5PD and ATP5PB and ATP5MF and ATP5PF and ATP5ME and ATP5MC3) or (ATP5MC3 and ATP5MG and NSF and ATP5PD and ATP5PB and ATP5MF and ATP5PF and ATP5ME) or (ATP5MG and NSF and ATP5PD and ATP5MC2 and ATP5PF and ATP5MF and ATP5ME and ATP5PB) or (ATP5MG and NSF and ATP5MC1 and ATP5MF and ATP5PB and ATP5PD and ATP5PF and ATP5ME) or (ATP5MG and NSF and ATP5MC1 and ATP5MF and ATP5PB and ATP5PD and ATP5PF and ATP5ME) or (ATP5MG and NSF and ATP5PD and ATP5MF and ATP5MC2 and ATP5PF and ATP5ME and ATP5PB) or (ATP5MG and NSF and ATP5PD and ATP5MF and ATP5PB and ATP5PF and ATP5ME and ATP5MC3) or (ATP5MC3 and ATP5MG and NSF and ATP5PD and ATP5MF and ATP5PF and ATP5ME and ATP5PB) or (ATP5MC2 and NSF and ATP5PB and ATP5PD and ATP5ME and ATP5MG and ATP5PF and ATP5MF) or (NSF and ATP5MF and ATP5PB and ATP5PD and ATP5PF and ATP5MC1 and ATP5ME and ATP5MG) or (NSF and ATP5MF and ATP5PD and ATP5PF and ATP5ME and ATP5PB and ATP5MG and ATP5MC3) or (ATP5MG and NSF and ATP5PD and ATP5MF and ATP5PB and ATP5PF and ATP5ME and ATP5MC3) or (ATP5MG and NSF and ATP5PD and ATP5PB and ATP5MF and ATP5MC2 and ATP5PF and ATP5ME) or (ATP5MG and NSF and ATP5PD and ATP5MF and ATP5PF and ATP5MC1 and ATP5ME and ATP5PB) or (ATP5MG and NSF and ATP5PD and ATP5MF and ATP5PB and ATP5MC3 and ATP5PF and ATP5ME) or (ATP5MC3 and ATP5MG and NSF and ATP5PD and ATP5PF and ATP5MF and ATP5ME and ATP5PB) or (ATP5MC3 and ATP5MG and NSF and ATP5PD and ATP5MF and ATP5PB and ATP5PF and ATP5ME) or (ATP5MG and ATP5MC2 and NSF and ATP5PD and ATP5MF and ATP5PF and ATP5ME and ATP5PB) or (ATP5MC3 and NSF and ATP5PB and ATP5PD and ATP5PF and ATP5ME and ATP5MG and ATP5MF) or (ATP5MC3 and NSF and ATP5PB and ATP5PD and ATP5ME and ATP5MG and ATP5MF and ATP5PF) or (NSF and ATP5MF and ATP5PB and ATP5PD and ATP5ME and ATP5MG and ATP5MC2 and ATP5PF) or (NSF and ATP5PB and ATP5PD and ATP5PF and ATP5ME and ATP5MC3 and ATP5MG and ATP5MF) or (ATP5MG and NSF and ATP5PD and ATP5MF and ATP5PB and ATP5PF and ATP5ME and ATP5MC3) or (ATP5MG and ATP5MC2 and NSF and ATP5PD and ATP5MF and ATP5PF and ATP5ME and ATP5PB) or (ATP5MG and NSF and ATP5PD and ATP5PB and ATP5MF and ATP5PF and ATP5ME and ATP5MC3) or (NSF and ATP5MF and ATP5PB and ATP5PD and ATP5PF and ATP5MC1 and ATP5ME and ATP5MG) or (ATP5MC2 and NSF and ATP5PB and ATP5PD and ATP5PF and ATP5ME and ATP5MG and ATP5MF) or (ATP5MG and NSF and ATP5PD and ATP5MC2 and ATP5PF and ATP5MF and ATP5ME and ATP5PB) or (ATP5MG and NSF and ATP5MC1 and ATP5PD and ATP5PB and ATP5MF and ATP5PF and ATP5ME) or (ATP5MG and ATP5MC2 and NSF and ATP5PD and ATP5PB and ATP5MF and ATP5PF and ATP5ME) or (NSF and ATP5MF and ATP5PB and ATP5PD and ATP5ME and ATP5MG and ATP5MC2 and ATP5PF) or (ATP5MC3 and NSF and ATP5PF and ATP5PD and ATP5ME and ATP5PB and ATP5MG and ATP5MF) or (ATP5MG and NSF and ATP5MC1 and ATP5PB and ATP5PD and ATP5PF and ATP5MF and ATP5ME) or (ATP5MG and NSF and ATP5MC1 and ATP5PD and ATP5MF and ATP5PB and ATP5PF and ATP5ME) or (ATP5MG and NSF and ATP5MC1 and ATP5PB and ATP5MF and ATP5PD and ATP5PF and ATP5ME) or (ATP5MG and NSF and ATP5PD and ATP5PB and ATP5PF and ATP5MF and ATP5MC1 and ATP5ME) or (ATP5MG and NSF and ATP5PD and ATP5MF and ATP5PB and ATP5PF and ATP5ME and ATP5MC3) or (ATP5MC2 and NSF and ATP5MF and ATP5PB and ATP5PD and ATP5PF and ATP5ME and ATP5MG) or (NSF and ATP5PF and ATP5PD and ATP5ME and ATP5PB and ATP5MG and ATP5MC2 and ATP5MF) or (ATP5MG and NSF and ATP5MC1 and ATP5MF and ATP5PD and ATP5PF and ATP5ME and ATP5PB) or (ATP5MG and NSF and ATP5PD and ATP5PB and ATP5MC2 and ATP5MF and ATP5PF and ATP5ME) or (ATP5MC3 and ATP5MG and NSF and ATP5PD and ATP5MF and ATP5PB and ATP5PF and ATP5ME) or (NSF and ATP5PD and ATP5ME and ATP5PB and ATP5MG and ATP5MF and ATP5MC3 and ATP5PF) or (ATP5MG and ATP5MC2 and NSF and ATP5PD and ATP5MF and ATP5PF and ATP5ME and ATP5PB) or (ATP5MC2 and NSF and ATP5PB and ATP5PD and ATP5ME and ATP5MG and ATP5MF and ATP5PF) or (NSF and ATP5MF and ATP5PB and ATP5PD and ATP5PF and ATP5ME and ATP5MG and ATP5MC3) or (ATP5MG and NSF and ATP5PD and ATP5PB and ATP5MF and ATP5MC3 and ATP5PF and ATP5ME) or (ATP5MC2 and NSF and ATP5PB and ATP5PD and ATP5ME and ATP5MG and ATP5MF and ATP5PF) or (NSF and ATP5PF and ATP5PD and ATP5ME and ATP5MC3 and ATP5PB and ATP5MG and ATP5MF) or (ATP5MC2 and NSF and ATP5MF and ATP5PF and ATP5PD and ATP5ME and ATP5PB and ATP5MG) or (NSF and ATP5PB and ATP5PD and ATP5ME and ATP5MG and ATP5MC2 and ATP5PF and ATP5MF) or (ATP5MG and NSF and ATP5MC1 and ATP5PD and ATP5PF and ATP5MF and ATP5ME and ATP5PB) or (ATP5MC2 and NSF and ATP5PD and ATP5ME and ATP5PB and ATP5MG and ATP5MF and ATP5PF) or (NSF and ATP5PB and ATP5PD and ATP5PF and ATP5ME and ATP5MG and ATP5MC3 and ATP5MF) or (NSF and ATP5MF and ATP5PB and ATP5PF and ATP5PD and ATP5ME and ATP5MG and ATP5MC2) or (NSF and ATP5MF and ATP5PD and ATP5PF and ATP5ME and ATP5PB and ATP5MG and ATP5MC2) or (NSF and ATP5PD and ATP5PF and ATP5MC1 and ATP5ME and ATP5PB and ATP5MG and ATP5MF) or (ATP5MC3 and ATP5MG and NSF and ATP5PD and ATP5MF and ATP5PB and ATP5PF and ATP5ME) or (ATP5MG

Subsystem: Oxidative phosphorylation